One subsystem of EMBL GEMs Corynebacterium jeikeium K411, a genome-scale metabolic model of Corynebacterium jeikeium K411: 10 reactions and 12 genes.
The model file names no subsystems; reactions are grouped by the subsystem or pathway that their identifiers have in BiGG, VMH, KEGG or MetaCyc, so a group may be only a fragment of its pathway.

- Cys-Gly + H2O -> L-Cysteine + Glycine in the cytosol. Alanyl aminopeptidase (cys-gly) (EC 3.4.13.18), encoded by CJEIK_RS07455 or WP_011273204.1 or WP_011273331.1 or WP_011273809.1.
- O-Acetyl-L-serine + Reduced thioredoxin + Thiosulfate <-> Acetate + L-Cysteine + H+ + Sulfite + Oxidized thioredoxin in the cytosol. Cysteine synthase  Thiosulfate (EC 2.5.1.47, 2.5.1.49, 4.2.99.8), encoded by WP_011273088.1.
- ATP + GTP + H2O + Sulfate -> Adenosine 5'-phosphosulfate + GDP + Phosphate + Diphosphate in the cytosol. Sulfate adenyltransferase (EC 2.7.7.4), encoded by WP_011274172.1 or (WP_011272968.1 and WP_035004792.1).
- Adenosine 5'-phosphosulfate + ATP -> ADP + H+ + 3'-Phosphoadenylyl sulfate in the cytosol. Adenylyl-sulfate kinase (EC 2.7.1.25), encoded by WP_011272968.1 and WP_035004792.1.
- 3'-Phosphoadenylyl sulfate + Reduced thioredoxin -> 2 H+ + Adenosine 3',5'-bisphosphate + Sulfite + Oxidized thioredoxin in the cytosol. Phosphoadenylyl-sulfate reductase (thioredoxin) (EC 1.8.4.8), encoded by CJEIK_RS01290 or WP_011274343.1.
- H2O + Adenosine 3',5'-bisphosphate -> AMP + Phosphate in the cytosol. 3',5'-bisphosphate nucleotidase (EC 3.1.3.7), encoded by CJEIK_RS02335.
- Acetyl-CoA + L-Serine <-> O-Acetyl-L-serine + CoA in the cytosol. Serine O-acetyltransferase (EC 2.3.1.30), encoded by epsC.
- O-Acetyl-L-serine + Hydrogen sulfide -> Acetate + L-Cysteine + H+ in the cytosol. Cysteine synthase (EC 2.5.1.65), encoded by WP_011273088.1.
- O-Acetyl-L-serine + Hydrogen sulfide -> Acetate + L-Cysteine in the cytosol. Cysteine synthase (EC 2.5.1.47, 2.5.1.65), encoded by WP_011273088.1.
- O-Acetyl-L-serine + Thiosulfate -> Acetate + S-Sulfo-L-cysteine in the cytosol. O-acetyl-L-serine sulfhydrylase (EC 2.5.1.47), encoded by WP_011273088.1.

Genes: WP_011272968.1, WP_035004792.1, WP_011273088.1, CJEIK_RS07455, WP_011273204.1, WP_011273331.1, WP_011273809.1, CJEIK_RS02335, CJEIK_RS01290, WP_011274343.1, WP_011274172.1, epsC

Subsystem: Cysteine Metabolism